KBase model GCF_001558255.1: One carbon pool by folate
Organism: Grimontia hollisae
7 reactions and 5 genes.
The model file names no subsystems; reactions are grouped by the subsystem or pathway that their identifiers have in BiGG, VMH, KEGG or MetaCyc, so a group may be only a fragment of its pathway.

1. 5-methyltetrahydrofolate:NADP+ oxidoreductase, EC 1.5.1.20
   NADP + 5-Methyltetrahydrofolate ⇌ NADPH + H+ + 5-10-Methylenetetrahydrofolate  (cytosol)
   Genes: rpe [AL542_RS08460]
   KEGG R01224

2. 5,10-methylenetetrahydrofolate:NADP+ oxidoreductase, EC 1.5.1.5
   NADP + 5-10-Methylenetetrahydrofolate ⇌ NADPH + 5-10-Methenyltetrahydrofolate  (cytosol)
   Genes: AL542_RS04810
   KEGG R01220

3. 5,10-Methenyltetrahydrofolate 5-hydrolase(decyclizing), EC 3.5.4.9
   H2O + 5-10-Methenyltetrahydrofolate ⇌ H+ + 10-Formyltetrahydrofolate  (cytosol)
   Genes: AL542_RS04810
   KEGG R01655

4. 5-methyltetrahydrofolate:NAD+ oxidoreductase, EC 1.5.1.20
   NAD + 5-Methyltetrahydrofolate ⇌ NADH + H+ + 5-10-Methylenetetrahydrofolate  (cytosol)
   Genes: rpe [AL542_RS08460]
   KEGG R07168

5. 5-Formyltetrahydrofolate cyclo-ligase (ADP-forming), EC 6.3.3.2
   ATP + 5-Formyltetrahydrofolate → ADP + Phosphate + 5-10-Methenyltetrahydrofolate  (cytosol)
   Genes: AL542_RS06820
   KEGG R02301

6. 5,6,7,8-Tetrahydrofolate:NADP+ oxidoreductase, EC 1.5.1.3
   NADP + Tetrahydrofolate ⇌ NADPH + H+ + Dihydrofolate  (cytosol)
   Genes: AL542_RS01720 or cysG [AL542_RS11640]
   KEGG R00939

7. Dihydrofolate:NADP+ oxidoreductase, EC 1.5.1.3
   NADP + Dihydrofolate ⇌ NADPH + H+ + Folate  (cytosol)
   Genes: AL542_RS01720 or cysG [AL542_RS11640]
   KEGG R02236